One carbon pool by folate in Alistipes inops
Subsystem of 1501391.3 (emmamglass/ProbioticsAndWomensHealth), a genome-scale metabolic model of Alistipes inops. It holds 17 reactions and 11 genes.
The model file names no subsystems; reactions are grouped by the subsystem or pathway that their identifiers have in BiGG, VMH, KEGG or MetaCyc, so a group may be only a fragment of its pathway.
Identifiers like afd:Alfi_3019 are KEGG genes, often of other species, which seem to stand in for this genome's matching genes.

1. 5-Formyltetrahydrofolate:L-glutamate N-formiminotransferase (rxn02283_c), EC 2.1.2.5
   5-Formyltetrahydrofolate + L-Glutamate -> N-Formyl-L-glutamate + H+ + Tetrahydrofolate  (cytosol)
   Genes: afd:Alfi_3019

2. 5,6,7,8-Tetrahydrofolate:Nadp+ Oxidoreductase (rxn12649_c), EC 1.5.1.3
   Folate + 2 NADPH + 2 H+ <-> Tetrahydrofolate + 2 NADP  (cytosol)
   Genes: aok:A3BBH6_05120

3. 5,6,7,8-tetrahydrofolate:NADP+ oxidoreductase (rxn30104_c), EC 1.5.1.3
   NADP + Tetrahydrofolate <-> NADPH + H+ + Dihydrofolate  (cytosol)
   Genes: aok:A3BBH6_05120

4. Dihydrofolate:NAD+ oxidoreductase (rxn01601_c), EC 1.5.1.3
   Dihydrofolate + NAD <-> NADH + H+ + Folate  (cytosol)
   Genes: aok:A3BBH6_05120

5. 5,6,7,8-Tetrahydrofolate:NAD+ oxidoreductase (rxn14120_c), EC 1.5.1.3
   2 NAD + Tetrahydrofolate <-> 2 NADH + 2 H+ + Folate  (cytosol)
   Genes: aok:A3BBH6_05120

6. Dihydrofolate:NADP+ oxidoreductase (rxn01602_c), EC 1.5.1.3
   NADP + Dihydrofolate <-> NADPH + H+ + Folate  (cytosol)
   Genes: aok:A3BBH6_05120

7. 5,6,7,8-Tetrahydrofolate:NAD+ oxidoreductase (rxn32434_c), EC 1.5.1.3
   NADH + H+ + Dihydrofolate <-> NAD + Tetrahydrofolate  (cytosol)
   Genes: aok:A3BBH6_05120

8. N2-Formyl-N1-(5-phospho-D-ribosyl)glycinamide formyltransferase (rxn35343_c), EC 2.1.2.2
   N-Formyl-GAR + 2 H+ + Tetrahydrofolate <-> 5-10-Methenyltetrahydrofolate + GAR + H2O  (cytosol)
   Genes: afd:Alfi_2329

9. Methenyltetrahydrofolate Cyclohydrolase (rxn35246_c), EC 3.5.4.9
   H+ + 10-Formyltetrahydrofolate <-> H2O + 5-10-Methenyltetrahydrofolate  (cytosol)
   Genes: afd:Alfi_2333

10. Methylenetetrahydrofolate Dehydrogenase (Nadp+) (rxn32777_c), EC 1.5.1.5
   NADPH + 5-10-Methenyltetrahydrofolate <-> NADP + 5-10-Methylenetetrahydrofolate  (cytosol)
   Genes: afd:Alfi_2333

11. 5-Methyltetrahydrofolate:Nad+ Oxidoreductase (rxn35346_c), EC 1.5.1.20
   NADH + H+ + 5-10-Methylenetetrahydrofolate <-> 5-Methyltetrahydrofolate + NAD  (cytosol)
   Genes: buy:D8S85_03070

12. 5,10-methylenetetrahydrofolate reductase (FADH)-(NADP) (rxn31870_c), EC 1.5.1.20
   NADPH + H+ + 5-10-Methylenetetrahydrofolate <-> NADP + 5-Methyltetrahydrofolate  (cytosol)
   Genes: buy:D8S85_03070

13. 5-Formiminotetrahydrofolate ammonia-lyase (cyclizing) (rxn01654_c), EC 4.3.1.4
   5-Formiminotetrahydrofolate + 2 H+ <-> NH3 + 5-10-Methenyltetrahydrofolate  (cytosol)
   Genes: afd:Alfi_3019

14. 10-Formyltetrahydrofolate:L-methionyl-tRNA N-formyltransferase (rxn30128_c), EC 2.1.2.9
   L-Methionyl-tRNA + 10-Formyltetrahydrofolate <-> N-Formylmethionyl-tRNA + H+ + Tetrahydrofolate  (cytosol)
   Genes: ean:Eab7_1776 or afd:Alfi_3266 or srb:P148_SR1C001G0826

15. Formate--Tetrahydrofolate Ligase (rxn31923_c), EC 6.3.4.3
   ATP + Formate + Tetrahydrofolate <-> ADP + Phosphate + 10-Formyltetrahydrofolate  (cytosol)
   Genes: asac:ATHSA_0965

16. RXN-6321 (rxn24149_c), EC 2.1.2.10
   H+ + 5-Formyltetrahydrofolate -> H2O + 5-10-Methenyltetrahydrofolate  (cytosol)
   Genes: aok:A3BBH6_07340

17. 5-Formyltetrahydrofolate Cyclo-Ligase (rxn32228_c), EC 6.3.3.2
   ATP + 5-Formyltetrahydrofolate -> ADP + Phosphate + 5-10-Methenyltetrahydrofolate  (cytosol)
   Genes: lpil:LIP_0154